AGORA2 Escherichia coli KTE62: Flavonoid, isoflavonoid, and polyphenol metabolism
Organism: Escherichia coli KTE62
24 reactions and 23 genes.

reaction | equation | compartment | EC | gene rule | PMID
AMZMT: S-Adenosyl-L-methionine:zymosterol C-methyltransferase | S-Adenosyl-L-methionine + zymosterol <-> S-Adenosyl-L-homocysteine + Fecosterol + H+ | cytosol | - | A1SW_RS05720 or WP_000816232.1 | -
CARTNLMT: S-Adenosyl-L-methionine: Cycloartenol Methyltransferase | S-Adenosyl-L-methionine + Cycloartenol <-> 24-Methylenecycloartanol + S-Adenosyl-L-homocysteine + H+ | cytosol | - | WP_000816232.1 or A1SW_RS05720 | -
CCLYSMT: S-Adenosyl-L-methionine:cytochrome-c-L-lysine N6-methyltransferase | Protein N6,N6-dimethyl-L-lysine + S-Adenosyl-L-methionine <-> Protein N6,N6,N6-trimethyl-L-lysine + S-Adenosyl-L-homocysteine | cytosol | - | A1SW_RS09620 | -
CLYSMT: S-Adenosyl-L-methionine:calmodulin-L-lysine N6-methyltransferase | S-Adenosyl-L-methionine + Calmodulin L-lysine <-> S-Adenosyl-L-homocysteine + Calmodulin N6-methyl-L-lysine + H+ | cytosol | - | A1SW_RS09620 | -
MDHHTMT: S-adenosyl-L-methionine:16-methoxy-2,3-dihydro-3-hydroxytabersonine N-methyltransferase | 16-Methoxy-2,3-dihydro-3-hydroxytabersonine + S-Adenosyl-L-methionine <-> S-Adenosyl-L-homocysteine + Deacetoxyvindoline + H+ | cytosol | - | A1SW_RS20360 or WP_000805462.1 | -
SMTHFMT: S-Adenosyl-L-methionine:5,7,4-trihydroxyflavone 4-O-methyltransferase | S-Adenosyl-L-methionine + Apigenin <-> Acacetin + S-Adenosyl-L-homocysteine + H+ | cytosol | - | WP_000098896.1 or A1SW_RS12455 | -
HCCOAHCLT: hydroxycinnamoyl-CoA:anthocyanidin 3,5-diglucoside 5-O-glucoside-6-O-hydroxycinnamoyltransferase | Caffeoyl-CoA + Pelargonidin 3,5-di-beta-D-glucoside <-> CoA + H+ + Pelargonidin 3-glucoside 5-caffeoylglucoside | cytosol | - | A1SW_RS00855 | -
HCCOAHCMLT: hydroxycinnamoyl-CoA:anthocyanidin 3,5-diglucoside 5-O-glucoside-6-O-hydroxycinnamoyltransferase | Caffeoyl-CoA + Delphinidin 3,5-diglucoside <-> CoA + Delphinidin 3-glucoside 5-caffoyl-glucoside + H+ | cytosol | - | A1SW_RS00855 | -
HCCOAHCT: hydroxycinnamoyl-CoA:anthocyanidin 3,5-diglucoside 5-O-glucoside-6-O-hydroxycinnamoyltransferase | 4-coumaroyl-CoA(4-) + Pelargonidin 3,5-di-beta-D-glucoside <-> Pelargonidin 3-O-beta-D-glucoside 5-O-(6-coumaroyl-beta-D-glucoside) + CoA | cytosol | - | A1SW_RS00855 | -
HCLCOAHCT: hydroxycinnamoyl-CoA:anthocyanidin 3,5-diglucoside 5-O-glucoside-6-O-hydroxycinnamoyltransferase | 4-coumaroyl-CoA(4-) + Delphinidin 3,5-diglucoside <-> Delphinidin 3-O-beta-D-glucoside 5-O-(6-coumaroyl-beta-D-glucoside) + CoA | cytosol | - | A1SW_RS00855 | -
HCMLCOAHCLT: hydroxycinnamoyl-CoA:anthocyanidin 3,5-diglucoside 5-O-glucoside-6-O-hydroxycinnamoyltransferase | Caffeoyl-CoA + Cyanin <-> Cyanidin 3-glucoside 5-caffeoylglucoside + CoA + H+ | cytosol | - | A1SW_RS00855 | -
HCMLCOAHCT: hydroxycinnamoyl-CoA:anthocyanidin 3,5-diglucoside 5-O-glucoside-6-O-hydroxycinnamoyltransferase | 4-coumaroyl-CoA(4-) + Cyanin <-> Cyanidin 3-O-beta-D-glucoside 5-O-(6-coumaroyl-beta-D-glucoside) + CoA | cytosol | - | A1SW_RS00855 | -
KVTNHHL: Kievitone-hydrate hydro-lyase | Kievitone hydrate <-> H2O + Kievitone | cytosol | - | A1SW_RS13825 | -
MBFRLAAH: 4-Methylumbelliferyl-acetate acylhydrolase | 4-Methylumbelliferyl acetate + H2O <-> Acetate + H+ + Hymecromone | cytosol | - | A1SW_RS18720 or WP_000801795.1 | -
MCOAMT: Malonyl-CoA:anthranilate N-malonyltransferase | anthranilate + Malonyl-CoA <-> CoA + N-Malonylanthranilate | cytosol | - | WP_001186656.1 or A1SW_RS20210 | -
MNDLTOR: (R)-mandelate:NAD+ 2-oxidoreductase | NAD+ + (R)-Mandelate <-> Benzoylformate + H+ + NADH | cytosol | - | WP_000799949.1 or A1SW_RS02360 or WP_001289178.1 | -
QRCTNOR: quercetin:oxygen 2,3-oxidoreductase (decyclizing) | O2 + Quercetin <-> 2-Protocatechoylphloroglucinolcarboxylate + carbon monoxide | cytosol | - | WP_000639816.1 | -
RBGH: Raucaffricine beta-D-glucohydrolase | H2O + Raucaffricine <-> D-glucose + Vomilenine | cytosol | - | WP_001558136.1 | -
RCTRNLOR: (R)-(+)-Citronellal:NAD+ Oxidoreductase | H2O + NAD+ + (R)-(+)-Citronellal <-> Citronellate + 2 H+ + NADH | cytosol | - | A1SW_RS02360 or WP_001289178.1 or WP_000799949.1 | -
SCTRNLOR: (S)-(-)-Citronellal:NAD+ Oxidoreductase | H2O + NAD+ + (S)-3,7-Dimethyloct-6-enal <-> Citronellate + 2 H+ + NADH | cytosol | - | WP_001289178.1 or A1SW_RS02360 or WP_000799949.1 | -
TMCOR: thiomorpholine-3-carboxylate:NADP+ 5,6-oxidoreductase | NADP+ + Thiomorpholine 3-carboxylate <-> 3,4-Dehydrothiomorpholine-3-carboxylate + H+ + NADPH | cytosol | - | WP_001028100.1 or A1SW_RS16430 or WP_001179442.1 | -
TMRPNCOR: thiomorpholine-3-carboxylate:NAD+ 5,6-oxidoreductase | NAD+ + Thiomorpholine 3-carboxylate <-> 3,4-Dehydrothiomorpholine-3-carboxylate + H+ + NADH | cytosol | - | WP_001179442.1 or A1SW_RS16430 or WP_001028100.1 | -
VXNTHNNI: violaxanthin-neoxanthin isomerase (epoxide-opening) | Violaxanthin <-> Neoxanthin | cytosol | - | A1SW_RS21060 or A1SW_RS17325 | -
VXTHNNXI: violaxanthin-neoxanthin isomerase (epoxide-opening) | 9-cis-Neoxanthin <-> 9-cis-Violaxanthin | cytosol | - | A1SW_RS21060 or A1SW_RS17325 | -

Genes: A1SW_RS05720, WP_000816232.1, A1SW_RS09620, A1SW_RS00855, A1SW_RS13825, A1SW_RS18720, WP_000801795.1, WP_001186656.1, A1SW_RS20210, A1SW_RS20360, WP_000805462.1, WP_000799949.1, A1SW_RS02360, WP_001289178.1, WP_000639816.1, WP_001558136.1, WP_000098896.1, A1SW_RS12455, WP_001028100.1, A1SW_RS16430, WP_001179442.1, A1SW_RS21060, A1SW_RS17325